Methionine and cysteine metabolism in Actinomyces oris K20
Subsystem of AGORA2 Actinomyces oris K20, a genome-scale metabolic model of Actinomyces oris K20, version 2.01. It holds 19 reactions and 18 genes.

1. homoserine O-trans-acetylase, EC 2.3.1.31
   Acetyl-CoA + L-homoserine ⇌ O-Acetyl-L-homoserine + Coenzyme A  (cytosol)
   Genes: 871541.3.1270.peg

2. O-Acetyl-L-homoserine succinate-lyase (adding cysteine), EC 2.5.1.48
   O-Acetyl-L-homoserine + L-cysteine → Acetate + L-cystathionine + proton  (cytosol)
   Genes: 871541.3.49.peg

3. cysteine synthase (Thiosulfate), EC 2.5.1.47
   O-Acetyl-L-serine + Reduced thioredoxin + thiosulfate(2-) ⇌ Acetate + L-cysteine + proton + Sulfite + Oxidized thioredoxin  (cytosol)
   Genes: g.27961.CDS.324

4. O-succinylhomoserine lyase reversible, EC 4.2.99.9
   L-cysteine + O-Succinyl-L-homoserine ⇌ L-cystathionine + proton + Succinate  (cytosol)
   Genes: g.27961.CDS.138

5. O-succinylhomoserine lyase (elimination), reversible, EC 4.2.99.9
   Water + O-Succinyl-L-homoserine ⇌ 2-Oxobutanoate + proton + Ammonium + Succinate  (cytosol)
   Genes: g.27961.CDS.138

6. L-methionine-S-oxide reductase, reversible, EC 1.8.4.13, 1.8.4.14
   L-Methionine Sulfoxide + Reduced thioredoxin ⇌ Water + L-methionine + Oxidized thioredoxin  (cytosol)
   Genes: g.27961.CDS.220

7. Methionine Adenosyltransferase, EC 2.5.1.6
   ATP + Water + L-methionine → S-Adenosyl-L-methionine + hydrogenphosphate + Diphosphate  (cytosol)
   Genes: g.27961.CDS.2042

8. Methyltransferase, EC 2.1.1.-
   5 Methyltetrahydropteroyltri L glutamate + S-Adenosyl-L-homocysteine + proton ⇌ S-Adenosyl-L-methionine + Tetrahydropteroyltri L glutamate  (cytosol)
   Genes: g.27961.CDS.5

9. homocysteine S-methyltransferase, EC 2.1.1.10
   S-Adenosyl-L-methionine + L-homocysteine → S-Adenosyl-L-homocysteine + proton + L-methionine  (cytosol)
   Genes: 871541.3.1671.peg

10. S-adenosylhomocysteine nucleosidase reversible, EC 3.2.2.9
   S-Adenosyl-L-homocysteine + Water ⇌ Adenine + S-Ribosyl-L-homocysteine  (cytosol)
   Genes: g.27961.CDS.993 and g.27961.CDS.993

11. S-ribosylhomocysteine cleavage enzyme, EC 4.4.1.21
   S-Ribosyl-L-homocysteine → 4,5-dihydroxy-2,3-pentanedione + L-homocysteine  (cytosol)
   Genes: g.27961.CDS.712

12. Cystathionine Beta-Synthase, EC 4.2.1.22
   L-homocysteine + L-serine → L-cystathionine + Water  (cytosol)
   Genes: 871541.3.593_5.peg

13. Homocysteine Methyltransferase, EC 2.1.1.10
   L-homocysteine + S-Methyl-L-methionine → proton + 2 L-methionine  (cytosol)
   Genes: g.27961.CDS.1956

14. 5 methyltetrahydropteroyltriglutamate homocysteine S methyltransferase, EC 2.1.1.14
   5 Methyltetrahydropteroyltri L glutamate + L-homocysteine → L-methionine + Tetrahydropteroyltri L glutamate  (cytosol)
   Genes: 871541.3.742_18.peg

15. 3-Mercaptolactate:NAD+ Oxidoreductase, EC 1.1.1.27
   3-Mercaptolactate + Nicotinamide adenine dinucleotide ⇌ proton + 3-mercaptopyruvate + Nicotinamide adenine dinucleotide - reduced  (cytosol)
   Genes: g.27961.CDS.1472 or g.27961.CDS.1716

16. RE3009C
   Phosphoadenosine phosphosulfate + Reduced thioredoxin → 2 proton + adenosine 3,5-bismonophosphate(4-) + Sulfite + Oxidized thioredoxin  (cytosol)
   Genes: g.27961.CDS.52 and g.27961.CDS.52

17. Serine acetyltransferase (EC 2.3.1.30)
   Acetyl-CoA + L-serine → O-Acetyl-L-serine + Coenzyme A  (cytosol)
   Genes: 871541.3.592_1.peg

18. cysteine synthase, EC 2.5.1.47
   O-Acetyl-L-serine + Hydrogen sulfide → Acetate + L-cysteine + proton  (cytosol)
   Genes: 871541.3.593_5.peg

19. L-Serine Ammonia-Lyase Ec:4.3.1.17
   L-serine → Ammonium + Pyruvate  (cytosol)
   Genes: g.27961.CDS.937

Genes: g.27961.CDS.5, g.27961.CDS.993, 871541.3.593_5.peg, g.27961.CDS.324, 871541.3.1671.peg, g.27961.CDS.1956, 871541.3.1270.peg, g.27961.CDS.1472, g.27961.CDS.1716, g.27961.CDS.2042, 871541.3.49.peg, g.27961.CDS.220, 871541.3.742_18.peg, g.27961.CDS.52, g.27961.CDS.712, 871541.3.592_1.peg, g.27961.CDS.138, g.27961.CDS.937